One subsystem of AGORA2 Helicobacter pylori PeCan4, a genome-scale metabolic model of Helicobacter pylori PeCan4, version 2.01: 5 reactions and 7 genes.
Reactions are grouped by the subsystem they have in other AGORA2 strains.

1. Arginase, EC 3.5.3.1
   L-arginine + H2O → Ornithine + Urea  (cytoplasm)
   Genes: WP_000604426.1 or HPPC_RS07295

2. Glycine Amidinotransferase, Cytosolic, EC 2.1.4.1
   L-arginine + Glycine ⇌ guanidinoacetic acid + Ornithine  (cytoplasm)
   Genes: WP_001155125.1 or HPPC_RS07075

3. Ornithine Decarboxylase, EC 4.1.1.17
   H+ + Ornithine → CO2 + Putrescine  (cytoplasm)
   Genes: HPPC_RS01430 or WP_000483636.1

4. Spermidine Synthase, EC 2.5.1.16
   S-Adenosylmethioninamine + Putrescine → 5-Methylthioadenosine + H+ + Spermidine  (cytoplasm)
   Genes: HPPC_RS04030

5. L-Glutamate 5-Semialdehyde Dehydratase (Spontaneous)
   L-Glutamate 5-semialdehyde → 1-Pyrroline-5-carboxylate + H2O + H+  (cytoplasm)

Genes: WP_000604426.1, HPPC_RS07295, WP_001155125.1, HPPC_RS07075, HPPC_RS01430, WP_000483636.1, HPPC_RS04030

Subsystem: Urea cycle